# Lysine biosynthesis - Blautia producta
KEGG pathway bpro00300
Organism: Blautia producta (Prokaryotes > Bacteria > Clostridia > Blautia)
Projected from a reference pathway through KEGG orthologs, so not all of it need apply to this organism.
Class: Metabolism > Amino acid metabolism

## Lysine biosynthesis, DAP aminotransferase pathway, aspartate => lysine (module M00527, complete in this genome)
1) L-Aspartate => 4-Phospho-L-aspartate. Reaction R00480. No gene is listed for this step.
2) 4-Phospho-L-aspartate => L-Aspartate 4-semialdehyde. L-Aspartate 4-semialdehyde + Orthophosphate + NADP+ <=> 4-Phospho-L-aspartate + NADPH + H+ (R02291, EC 1.2.1.11). Catalysed by aspartate-semialdehyde dehydrogenase: asd2 (PMF13cell1_04571).
3) L-Aspartate 4-semialdehyde => (2S,4S)-4-Hydroxy-2,3,4,5-tetrahydrodipicolinate. L-Aspartate 4-semialdehyde + Pyruvate <=> (2S,4S)-4-Hydroxy-2,3,4,5-tetrahydrodipicolinate + H2O (R10147, EC 4.3.3.7). Catalysed by 4-hydroxy-tetrahydrodipicolinate synthase: dapA_1 (PMF13cell1_00923), dapA_2 (PMF13cell1_03766).
4) (2S,4S)-4-Hydroxy-2,3,4,5-tetrahydrodipicolinate => 2,3,4,5-Tetrahydrodipicolinate. 2,3,4,5-Tetrahydrodipicolinate + NAD+ + H2O <=> (2S,4S)-4-Hydroxy-2,3,4,5-tetrahydrodipicolinate + NADH + H+ (R04198, EC 1.17.1.8). Catalysed by 4-hydroxy-tetrahydrodipicolinate reductase: dapB (PMF13cell1_00922). Alternatively: 2,3,4,5-Tetrahydrodipicolinate + NADP+ + H2O <=> (2S,4S)-4-Hydroxy-2,3,4,5-tetrahydrodipicolinate + NADPH + H+ (R04199, EC 1.17.1.8). Catalysed by 4-hydroxy-tetrahydrodipicolinate reductase: dapB.
5) 2,3,4,5-Tetrahydrodipicolinate <=> LL-2,6-Diaminoheptanedioate. LL-2,6-Diaminoheptanedioate + 2-Oxoglutarate <=> 2,3,4,5-Tetrahydrodipicolinate + L-Glutamate + H2O (R07613, EC 2.6.1.83). Catalysed by LL-diaminopimelate aminotransferase: dapL (PMF13cell1_01448).
6) LL-2,6-Diaminoheptanedioate <=> meso-2,6-Diaminoheptanedioate (R02735, EC 5.1.1.7). Catalysed by diaminopimelate epimerase: dapF_1 (PMF13cell1_05171), dapF_2 (PMF13cell1_05521).
7) meso-2,6-Diaminoheptanedioate => L-Lysine. meso-2,6-Diaminoheptanedioate <=> L-Lysine + CO2 (R00451, EC 4.1.1.20). Catalysed by diaminopimelate decarboxylase: lysA_1 (PMF13cell1_02785), lysA_2 (PMF13cell1_04839).

## Lysine biosynthesis, succinyl-DAP pathway, aspartate => lysine (module M00016, partly present)
1) L-Aspartate => 4-Phospho-L-aspartate. Reaction R00480. No gene is listed for this step.
2) 4-Phospho-L-aspartate => L-Aspartate 4-semialdehyde. Reaction R02291 (asd2), as in step 2 of module M00527.
3) L-Aspartate 4-semialdehyde => (2S,4S)-4-Hydroxy-2,3,4,5-tetrahydrodipicolinate. Reaction R10147 (dapA_1, dapA_2), as in step 3 of module M00527.
4) (2S,4S)-4-Hydroxy-2,3,4,5-tetrahydrodipicolinate => 2,3,4,5-Tetrahydrodipicolinate. Reaction R04198 (dapB), as in step 4 of module M00527. Alternatively: Reaction R04199 (dapB), as in step 4 of module M00527.
5) 2,3,4,5-Tetrahydrodipicolinate => N-Succinyl-2-L-amino-6-oxoheptanedioate. Reaction R04365. No gene is listed for this step.
6) N-Succinyl-2-L-amino-6-oxoheptanedioate <=> N-Succinyl-LL-2,6-diaminoheptanedioate. N-Succinyl-LL-2,6-diaminoheptanedioate + 2-Oxoglutarate <=> N-Succinyl-2-L-amino-6-oxoheptanedioate + L-Glutamate (R04475, EC 2.6.1.17). Catalysed by acetylornithine/N-succinyldiaminopimelate aminotransferase: argD (PMF13cell1_02456).
7) N-Succinyl-LL-2,6-diaminoheptanedioate => LL-2,6-Diaminoheptanedioate. N-Succinyl-LL-2,6-diaminoheptanedioate + H2O <=> Succinate + LL-2,6-Diaminoheptanedioate (R02734, EC 3.5.1.18). Catalysed by succinyl-diaminopimelate desuccinylase: ylmB (PMF13cell1_00390), PMF13cell1_04810.
8) LL-2,6-Diaminoheptanedioate <=> meso-2,6-Diaminoheptanedioate. Reaction R02735 (dapF_1, dapF_2), as in step 6 of module M00527.
9) meso-2,6-Diaminoheptanedioate => L-Lysine. Reaction R00451 (lysA_1, lysA_2), as in step 7 of module M00527.

## Further reactions
- 2-Oxoadipate <=> L-2-Aminoadipate. L-2-Aminoadipate + 2-Oxoglutarate <=> 2-Oxoadipate + L-Glutamate (R01939, EC 2.6.1.39). Catalysed by 2-aminoadipate transaminase: lysN_2 (PMF13cell1_04094).
- L-2-Amino-6-oxoheptanedioate <=> meso-2,6-Diaminoheptanedioate. meso-2,6-Diaminoheptanedioate + NADP+ + H2O <=> L-2-Amino-6-oxoheptanedioate + Ammonia + NADPH + H+ (R02755, EC 1.4.1.16). Catalysed by diaminopimelate dehydrogenase: ddh (PMF13cell1_02548).
- meso-2,6-Diaminoheptanedioate => UDP-N-acetylmuramoyl-L-alanyl-gamma-D-glutamyl-meso-2,6-diaminopimelate. ATP + UDP-N-acetylmuramoyl-L-alanyl-D-glutamate + meso-2,6-Diaminoheptanedioate <=> ADP + Orthophosphate + UDP-N-acetylmuramoyl-L-alanyl-gamma-D-glutamyl-meso-2,6-diaminopimelate (R02788, EC 6.3.2.13). Catalysed by UDP-N-acetylmuramoyl-L-alanyl-D-glutamate--2,6-diaminopimelate ligase: murE (PMF13cell1_04943).
- UDP-N-acetylmuramoyl-L-alanyl-gamma-D-glutamyl-meso-2,6-diaminopimelate => UDP-N-acetylmuramoyl-L-alanyl-D-glutamyl-6-carboxy-L-lysyl-D-alanyl-D-alanine. ATP + UDP-N-acetylmuramoyl-L-alanyl-gamma-D-glutamyl-meso-2,6-diaminopimelate + D-Alanyl-D-alanine <=> ADP + Orthophosphate + UDP-N-acetylmuramoyl-L-alanyl-D-glutamyl-6-carboxy-L-lysyl-D-alanyl-D-alanine (R04617, EC 6.3.2.10). Catalysed by UDP-N-acetylmuramoyl-tripeptide--D-alanyl-D-alanine ligase: murF (PMF13cell1_00177).
- L-Homoserine <=> L-Aspartate 4-semialdehyde. L-Homoserine + NAD+ <=> L-Aspartate 4-semialdehyde + NADH + H+ (R01773, EC 1.1.1.3). Catalysed by homoserine dehydrogenase: hom_1 (PMF13cell1_00911), hom_2 (PMF13cell1_03226).
- L-Homoserine <=> L-Aspartate 4-semialdehyde. L-Homoserine + NADP+ <=> L-Aspartate 4-semialdehyde + NADPH + H+ (R01775, EC 1.1.1.3). Catalysed by homoserine dehydrogenase: hom_1, hom_2.

## Modules complete in this genome
- Lysine biosynthesis, DAP dehydrogenase pathway, aspartate => lysine (M00526)
- Lysine biosynthesis, DAP aminotransferase pathway, aspartate => lysine (M00527)
